One subsystem of Path2Models BMID000000141486, a genome-scale metabolic model of Methanothermobacter marburgensis (strain DSM 2133 / 14651 / NBRC 100331 / OCM 82 / Marburg): 1 reaction and 1 gene.
The model assigns no subsystems; reactions are grouped by the KEGG pathway of their KEGG reaction, so a group may be only a fragment of its pathway. Arrows are two-way because the pipeline did not curate directions.

- H(+) + malonyl-CoA(5-) + ADP + phosphate <=> acetyl-CoA(4-) + ATP + bicarbonate in the intracellular. Acetyl-CoA:carbon-dioxide ligase (ADP-forming) (EC 6.4.1.2), encoded by MTBMA_RS02405.

Subsystem: Aflatoxin biosynthesis